Path2Models BMID000000140525: Pyruvate metabolism
Organism: Klebsiella pneumoniae subsp. pneumoniae (strain ATCC 700721 / MGH 78578)
47 reactions and 82 genes.
The model assigns no subsystems; reactions are grouped by the KEGG pathway of their KEGG reaction, so a group may be only a fragment of its pathway. Arrows are two-way because the pipeline did not curate directions.

1. Acetyl-CoA:acetyl-CoA C-acetyltransferase (MNXR341_i), EC 2.3.1.16, 2.3.1.9
   CoA + acetoacetyl-CoA(4-) ⇌ 2 acetyl-CoA(4-)  (intracellular)
   Genes: KPN_01693 or KPN_02055 or KPN_03268

2. acetyl-CoA:enzyme N6-(dihydrolipoyl)lysine S-acetyltransferase (MNXR15075_i), EC 2.3.1.12
   dihydrolipoylprotein + acetyl-CoA(4-) ⇌ CoA + [Dihydrolipoyllysine-residue acetyltransferase] S-acetyldihydrolipoyllysine  (intracellular)
   Genes: KPN_00119 or KPN_00118 or KPN_00120

3. R03270 (MNXR59470_i), EC 1.2.4.1
   H(+) + [Dihydrolipoyllysine-residue acetyltransferase] S-acetyldihydrolipoyllysine + Thiamine diphosphate ⇌ 2-Hydroxyethyl-ThPP + Enzyme N6-(lipoyl)lysine  (intracellular)
   Genes: KPN_00118 or KPN_00119 or KPN_00120

4. pyruvate:thiamin diphosphate acetaldehydetransferase (decarboxylating) (MNXR59103_i), EC 1.2.4.1, 2.2.1.6, 4.1.1.1
   H(+) + H(+) + pyruvate + Thiamine diphosphate ⇌ CO(2) + 2-Hydroxyethyl-ThPP  (intracellular)
   Genes: KPN_00118 or KPN_00082 or KPN_00083 or KPN_02060 or KPN_03085 or KPN_03360 or KPN_04073 or KPN_04074 or KPN_04267 or KPN_04268 or KPN_00119 or KPN_00120

5. ATP:oxaloacetate carboxy-lyase (transphosphorylating;phosphoenolpyruvate-forming) (MNXR4383_i), EC 4.1.1.49
   CO(2) + ADP + phosphoenolpyruvate ⇌ ATP + oxaloacetate  (intracellular)
   Genes: KPN_02285 or KPN_03773 or KPN_04245

6. (S)-malate:NAD+ oxidoreductase (MNXR3464_i), EC 1.1.1.299, 1.1.1.37, 1.1.1.38
   H(+) + NADH(2-) + oxaloacetate ⇌ NAD(+) + (S)-malate  (intracellular)
   Genes: KPN_03644

7. (S)-malate hydro-lyase (fumarate-forming) (MNXR2338_i), EC 4.2.1.2
   H2O + fumarate(2-) ⇌ (S)-malate  (intracellular)
   Genes: KPN_00761 or KPN_01516 or KPN_01517 or KPN_01546

8. (S)-malate:NAD+ oxidoreductase (decarboxylating) (MNXR3470_i), EC 1.1.1.38, 1.1.1.39, 1.1.1.40, 4.1.1.3
   NAD(+) + (S)-malate ⇌ NADH(2-) + CO(2) + pyruvate  (intracellular)
   Genes: KPN_01847 or KPN_02797

9. phosphate:oxaloacetate carboxy-lyase (adding phosphate;phosphoenolpyruvate-forming) (MNXR4381_i), EC 4.1.1.31
   H(+) + oxaloacetate + phosphate ⇌ CO(2) + H2O + phosphoenolpyruvate  (intracellular)
   Genes: KPN_04245 or KPN_02285 or KPN_03773

10. oxaloacetate carboxy-lyase (pyruvate-forming) (MNXR3932_i), EC 1.1.1.38, 1.1.1.40, 4.1.1.-, 4.1.1.3
   H(+) + oxaloacetate ⇌ CO(2) + pyruvate  (intracellular)
   Genes: KPN_00030 or KPN_00031 or KPN_00032 or KPN_00765 or KPN_00766 or KPN_03637

11. (S)-Malate:NADP+ oxidoreductase(oxaloacetate-decarboxylating) (MNXR3471_i), EC 1.1.1.38, 1.1.1.39, 1.1.1.40, 4.1.1.3
   CO(2) + pyruvate + NADPH ⇌ NADP(+) + (S)-malate  (intracellular)
   Genes: KPN_02797

12. (S)-Malate:(acceptor) oxidoreductase (MNXR59231_i), EC 1.1.5.4, 1.1.99.16
   H(+) + FAD + (S)-malate ⇌ H(+) + FADH2 + oxaloacetate  (intracellular)
   Genes: KPN_01554 or KPN_02629

13. (S)-Lactate:oxaloacetate oxidoreductase (MNXR6946_i), EC 1.1.99.7
   pyruvate + (S)-malate ⇌ (S)-lactate + oxaloacetate  (intracellular)
   Genes: KPN_01632 or KPN_03949

14. (S)-Lactate:NAD+ oxidoreductase (MNXR3215_i), EC 1.1.1.27
   H(+) + NADH(2-) + pyruvate ⇌ (S)-lactate + NAD(+)  (intracellular)
   Genes: KPN_01632 or KPN_03949

15. (S)-lactaldehyde:NAD+ oxidoreductase (MNXR3204_i), EC 1.2.1.-, 1.2.1.21, 1.2.1.22
   H2O + (S)-lactaldehyde + NAD(+) ⇌ 2 H(+) + NADH(2-) + (S)-lactate  (intracellular)
   Genes: KPN_01501

16. (S)-Lactate:ferricytochrome-c 2-oxidoreductase (MNXR3190_i), EC 1.1.2.3
   2 H(+) + pyruvate + 2 ferrocytochrome c ⇌ (S)-lactate + 2 ferricytochrome c  (intracellular)
   Genes: KPN_03949 or KPN_01632

17. Acetaldehyde:NAD+ oxidoreductase (MNXR657_i), EC 1.17.1.4, 1.2.1.18, 1.2.1.19, 1.2.1.21, 1.2.1.22, 1.2.1.24, 1.2.1.28, 1.2.1.3, 1.2.1.31, 1.2.1.32, 1.2.1.36, 1.2.1.39, 1.2.1.41, 1.2.1.46, 1.2.1.47, 1.2.1.48, 1.2.1.5, 1.2.1.69, 1.2.1.8, 1.5.1.12
   H2O + acetaldehyde + NAD(+) ⇌ 2 H(+) + NADH(2-) + acetate  (intracellular)
   Genes: KPN_02991

18. ATP:acetate phosphotransferase (MNXR390_i), EC 2.7.2.1, 2.7.2.15
   acetyl phosphate(2-) + ADP ⇌ acetate + ATP  (intracellular)
   Genes: KPN_02687 or KPN_03222

19. pyruvate:ubiquinone oxidoreductase (MNXR35807_i), EC 1.2.5.1
   H2O + pyruvate + Ubiquinone ⇌ CO(2) + acetate + Ubiquinol  (intracellular)
   Genes: KPN_00904

20. Acetyl-CoA:propanoate CoA-transferase (MNXR8460_i), EC 2.8.3.1
   acetate + propionyl-CoA(4-) ⇌ acetyl-CoA(4-) + propionate  (intracellular)
   Genes: KPN_01695

21. acetyl-CoA:3-methyl-2-oxobutanoate C-acetyltransferase (thioester-hydrolysing, carboxymethyl-forming) (MNXR3135_i), EC 2.3.3.13, 4.1.3.12
   H2O + acetyl-CoA(4-) + 3-methyl-2-oxobutanoate ⇌ H(+) + CoA + (2S)-2-isopropylmalate(2-)  (intracellular)
   Genes: KPN_00080 or KPN_03016

22. acetaldehyde:NAD+ oxidoreductase (CoA-acetylating) (MNXR353_i), EC 1.2.1.10
   H(+) + NADH(2-) + acetyl-CoA(4-) ⇌ CoA + acetaldehyde + NAD(+)  (intracellular)
   Genes: KPN_02118 or KPN_02199 or KPN_02789

23. Acetaldehyde:NADP+ oxidoreductase (MNXR658_i), EC 1.2.1.3, 1.2.1.4, 1.2.1.5
   H2O + NADP(+) + acetaldehyde ⇌ 2 H(+) + acetate + NADPH  (intracellular)
   Genes: KPN_02991

24. ATP:acetate adenylyltransferase (MNXR56306_i), EC 6.2.1.1
   H(+) + acetate + ATP ⇌ diphosphate(3-) + acetyl AMP  (intracellular)
   Genes: KPN_04478

25. acetyl adenylate:CoA acetyltransferase (MNXR56276_i), EC 6.2.1.1
   H(+) + AMP + acetyl-CoA(4-) ⇌ CoA + acetyl AMP  (intracellular)
   Genes: KPN_04478

26. diphosphate:acetate phosphotransferase (MNXR8294_i), EC 2.7.2.12
   acetyl phosphate(2-) + phosphate ⇌ diphosphate(3-) + acetate  (intracellular)
   Genes: KPN_02687 or KPN_03222

27. Acetyl phosphate phosphohydrolase (MNXR461_i), EC 3.6.1.7
   H2O + acetyl phosphate(2-) ⇌ H(+) + acetate + phosphate  (intracellular)
   Genes: KPN_01004

28. Acetate:CoA ligase (ADP-forming) (MNXR9724_i), EC 6.2.1.13
   CoA + acetate + ATP ⇌ acetyl-CoA(4-) + ADP + phosphate  (intracellular)
   Genes: KPN_04478

29. acetyl-CoA:phosphate acetyltransferase (MNXR4502_i), EC 2.3.1.8
   CoA + acetyl phosphate(2-) ⇌ acetyl-CoA(4-) + phosphate  (intracellular)
   Genes: KPN_02688 or KPN_02792

30. Acetyl-CoA:formate C-acetyltransferase (MNXR4175_i), EC 1.97.1.4, 2.3.1.54
   CoA + pyruvate ⇌ acetyl-CoA(4-) + formate  (intracellular)
   Genes: KPN_00857 or KPN_00931 or KPN_02292 or KPN_00118 or KPN_00119 or KPN_00120

31. acetyl-CoA:glyoxylate C-acetyltransferase (thioester-hydrolysing, carboxymethyl-forming) (MNXR3388_i), EC 2.3.3.9, 4.1.3.2
   H2O + acetyl-CoA(4-) + glyoxylate ⇌ H(+) + CoA + (S)-malate  (intracellular)
   Genes: KPN_04395

32. (S)-malate:NADP+ oxidoreductase (MNXR3468_i), EC 1.1.1.299, 1.1.1.82
   H(+) + oxaloacetate + NADPH ⇌ NADP(+) + (S)-malate  (intracellular)
   Genes: KPN_03644

33. Acetyl-CoA:carbon-dioxide ligase (ADP-forming) (MNXR358_i), EC 6.4.1.2
   H(+) + malonyl-CoA(5-) + ADP + phosphate ⇌ acetyl-CoA(4-) + ATP + bicarbonate  (intracellular)
   Genes: KPN_00198 or KPN_02706 or KPN_03664 or KPN_03665

34. Pyruvate:carbon-dioxide ligase (ADP-forming) (MNXR4112_i), EC 6.4.1.1
   pyruvate + ATP + bicarbonate ⇌ H(+) + oxaloacetate + ADP + phosphate  (intracellular)
   Genes: KPN_00030 or KPN_00031 or KPN_00032 or KPN_00765 or KPN_00766 or KPN_03637

35. GTP:oxaloacetate carboxy-lyase (adding GTP;phosphoenolpyruvate-forming) (MNXR55831_i), EC 4.1.1.32
   H(+) + oxaloacetate + GTP ⇌ CO(2) + GDP(2-) + phosphoenolpyruvate  (intracellular)
   Genes: KPN_02285 or KPN_03773 or KPN_04245

36. pyruvate:ferredoxin 2-oxidoreductase (CoA-acetylating) (MNXR56605_i), EC 1.2.7.-, 1.2.7.1
   H(+) + CO(2) + reduced ferredoxin + acetyl-CoA(4-) ⇌ CoA + oxidized ferredoxin + pyruvate  (intracellular)
   Genes: KPN_00118 or KPN_00119 or KPN_00120 or KPN_00857 or KPN_00931 or KPN_02292 or KPN_01446

37. ATP:pyruvate 2-O-phosphotransferase (MNXR4545_i), EC 2.7.1.40
   pyruvate + ATP ⇌ H(+) + ADP + phosphoenolpyruvate  (intracellular)
   Genes: KPN_02133 or KPN_02369 or KPN_02848 or KPN_02160

38. ATP:pyruvate,water phosphotransferase (MNXR4414_i), EC 2.7.9.2
   H2O + pyruvate + ATP ⇌ 2 H(+) + AMP + phosphoenolpyruvate + phosphate  (intracellular)
   Genes: KPN_02160 or KPN_02133 or KPN_02369

39. NTP:pyruvate O2-phosphotransferase (MNXR15015_i), EC 2.7.1.40
   pyruvate + ribonucleoside triphosphate ⇌ ribonucleoside diphosphate + phosphoenolpyruvate  (intracellular)
   Genes: KPN_02133 or KPN_02369 or KPN_02160

40. ITP:oxaloacetate carboxy-lyase (adding ITP; phosphoenolpyruvate-forming) (MNXR57656_i), EC 4.1.1.32, 4.1.1.49
   H(+) + CO(2) + phosphoenolpyruvate + IDP ⇌ ITP(3-) + oxaloacetate  (intracellular)
   Genes: KPN_02285 or KPN_03773 or KPN_04245

41. pyruvaldehyde:NAD+ oxidoreductase (MNXR10051_i), EC 1.2.1.22, 1.2.1.23, 1.2.1.8
   H2O + methylglyoxal + NAD(+) ⇌ 2 H(+) + NADH(2-) + pyruvate  (intracellular)
   Genes: KPN_01501

42. enzyme N6-(dihydrolipoyl)lysine:NAD+ oxidoreductase (MNXR60456_i), EC 1.8.1.4
   H(+) + NADH(2-) + Enzyme N6-(lipoyl)lysine ⇌ dihydrolipoylprotein + NAD(+)  (intracellular)
   Genes: KPN_00120 or KPN_00732 or KPN_00733 or KPN_00118 or KPN_00119

43. (R)-Lactate:NAD+ oxidoreductase (MNXR3212_i), EC 1.1.1.28
   H(+) + NADH(2-) + pyruvate ⇌ (R)-lactate + NAD(+)  (intracellular)
   Genes: KPN_01449 or KPN_02569

44. (R)-S-Lactoylglutathione hydrolase (MNXR2772_i), EC 3.1.2.6
   H(+) + (R)-lactate + glutathione ⇌ (R)-S-lactoylglutathionate(1-) + H2O  (intracellular)
   Genes: KPN_00227

45. (R)-S-Lactoylglutathione methylglyoxal-lyase (isomerizing) (MNXR3231_i), EC 4.4.1.5
   methylglyoxal + glutathione ⇌ (R)-S-lactoylglutathionate(1-)  (intracellular)
   Genes: KPN_01697 or KPN_01990 or KPN_02017

46. (R)-Lactaldehyde:NAD+ oxidoreductase (MNXR646_i), EC 1.1.1.21, 1.1.1.78, 1.1.1.79
   H(+) + NADH(2-) + methylglyoxal ⇌ NAD(+) + (R)-lactaldehyde  (intracellular)
   Genes: KPN_01056 or KPN_02979

47. Succinate:ubiquinone oxidoreductase (MNXR35686_i), EC 1.3.5.1
   succinate(2-) + Ubiquinone ⇌ Ubiquinol + fumarate(2-)  (intracellular)
   Genes: KPN_00728 or KPN_00729 or KPN_00730 or KPN_00731 or KPN_01548 or KPN_04550 or KPN_04551 or KPN_04552 or KPN_04553

Genes: KPN_02991, KPN_00118, KPN_00082, KPN_00083, KPN_02060, KPN_03085, KPN_03360, KPN_04073, KPN_04074, KPN_04267, KPN_04268, KPN_00119, KPN_00120, KPN_01632, KPN_03949, KPN_02133, KPN_02369, KPN_02848, KPN_02160, KPN_00732, KPN_00733, KPN_02285, KPN_03773, KPN_04245, KPN_00761, KPN_01516, KPN_01517, KPN_01546, KPN_03644, KPN_01693, KPN_02055, KPN_03268, KPN_00080, KPN_03016, KPN_02118, KPN_02199, KPN_02789, KPN_02688, KPN_02792, KPN_02687, KPN_03222, KPN_01501, KPN_01697, KPN_01990, KPN_02017, KPN_01449, KPN_02569, KPN_00227, KPN_00030, KPN_00031, KPN_00032, KPN_00765, KPN_00766, KPN_03637, KPN_01847, KPN_02797, KPN_00857, KPN_00931, KPN_02292, KPN_01554, KPN_02629, KPN_04395, KPN_00904, KPN_04478, KPN_01695, KPN_00198, KPN_02706, KPN_03664, KPN_03665, KPN_01056, KPN_02979, KPN_01004, KPN_01446, KPN_00728, KPN_00729, KPN_00730, KPN_00731, KPN_01548, KPN_04550, KPN_04551, KPN_04552, KPN_04553